Bacillus_subtilis_subsp__subtilis_str__168_SEED_model (cdanielmachado/carveme_paper): Fatty Acid Degradation
Organism: Bacillus subtilis
5 reactions and 10 genes.
The model file names no subsystems; reactions are grouped by the subsystem or pathway that their identifiers have in BiGG, VMH, KEGG or MetaCyc, so a group may be only a fragment of its pathway.

1. (S)-3-Hydroxybutanoyl-CoA:NAD+ oxidoreductase (rxn01451_c0), EC 1.1.1.211, 1.1.1.35
   NAD + (S)-3-Hydroxybutyryl-CoA <=> NADH + H+ + Acetoacetyl-CoA  (cytosol_0)
   Genes: (fadN [BSU32840] and fadN [BSU32840]) or fadN [BSU32840]

2. Acetyl-CoA:acetyl-CoA C-acetyltransferase (rxn00178_c0), EC 2.3.1.9
   2 Acetyl-CoA <=> CoA + Acetoacetyl-CoA  (cytosol_0)
   Genes: mmgA [BSU24170] or (fadA [BSU32830] or yhfS [BSU10350]) or (yhfS [BSU10350] or fadA [BSU32830])

3. primary_alcohol:NAD+ oxidoreductase (rxn05871_c0), EC 1.1.1.1, 1.1.1.71
   NAD + 1-Alcohol <=> NADH + H+ + RCHO  (cytosol_0)
   Genes: adhB [BSU26970] or adhA [BSU27010] or yogA [BSU18430]

4. (S)-3-Hydroxybutanoyl-CoA hydro-lyase (rxn02167_c0), EC 4.2.1.-, 4.2.1.17, 4.2.1.55
   (S)-3-Hydroxybutyryl-CoA <=> H2O + Crotonyl-CoA  (cytosol_0)
   Genes: pksI [BSU17170] or fadB [BSU28540]

5. Butanoyl-CoA:oxygen 2-oxidoreductase (rxn00872_c0), EC 1.3.3.6, 1.3.8.1, 1.3.99.-
   Crotonyl-CoA + FADH2 => FAD + H+ + Butyryl-CoA  (cytosol_0)
   Genes: ldeJ [BSU18260]

Genes: fadN, mmgA, fadA, yhfS, ldeJ, adhB, adhA, yogA, pksI, fadB